A KEGG organism pathway
Organism: Acinetobacter baumannii ATCC 17978 (Prokaryotes > Bacteria > other Gammaproteobacteria > Acinetobacter)
Genes are placed on KEGG's reference pathway by orthology. The organism may not use every step.

## Reactions
* UDP-glucose => UDP-glucuronate. UDP-glucose + H2O + 2 NAD+ <=> UDP-glucuronate + 2 NADH + 2 H+ (R00286, EC 1.1.1.22). Catalysed by UDPglucose 6-dehydrogenase: A1S_0063.
* D-Glucarate <=> 5-Dehydro-4-deoxy-D-glucarate. D-Glucarate <=> 5-Dehydro-4-deoxy-D-glucarate + H2O (R02752, EC 4.2.1.40). Catalysed by glucarate dehydratase: A1S_1100.
* 5-Dehydro-4-deoxy-D-glucarate <=> 2,5-Dioxopentanoate. 5-Dehydro-4-deoxy-D-glucarate <=> 2,5-Dioxopentanoate + H2O + CO2 (R02279, EC 4.2.1.41). Catalysed by 5-dehydro-4-deoxyglucarate dehydratase: A1S_1101.
* 2,5-Dioxopentanoate <=> 2-Oxoglutarate. 2,5-Dioxopentanoate + NADP+ + H2O <=> 2-Oxoglutarate + NADPH + H+ (R00264, EC 1.2.1.26). Catalysed by 2,5-dioxopentanoate dehydrogenase: A1S_1796, A1S_1797, A1S_1835, A1S_1332, A1S_1102.
* D-Glucarate <=> 2-Dehydro-3-deoxy-D-glucarate. D-Glucarate <=> 2-Dehydro-3-deoxy-D-glucarate + H2O (R08056, EC 4.2.1.40). Catalysed by glucarate dehydratase: A1S_1100.
* L-Arabinonate <=> 2-Dehydro-3-deoxy-L-arabinonate. L-Arabinonate <=> 2-Dehydro-3-deoxy-L-arabinonate + H2O (R02522, EC 4.2.1.25). Catalysed by L-arabonate dehydrase: A1S_1839.
* D-Galactarate <=> 5-Dehydro-4-deoxy-D-glucarate. D-Galactarate <=> 5-Dehydro-4-deoxy-D-glucarate + H2O (R05608, EC 4.2.1.42). Catalysed by galactarate dehydratase: A1S_1098.

Name of this pathway: Ascorbate and aldarate metabolism - Acinetobacter baumannii ATCC 17978
KEGG pathway acb00053
Class: Metabolism > Carbohydrate metabolism
